lane122s000536_megahit (franciscozorrilla/soil_auxo): Oxidative Phosphorylation
Organism: an organism or community that the file does not name
24 reactions and 39 genes.
The model file names no subsystems; reactions are grouped by the subsystem or pathway that their identifiers have in BiGG, VMH, KEGG or MetaCyc, so a group may be only a fragment of its pathway.

- ADP [cytosol] + 4 H+ [periplasm] + Phosphate [cytosol] <=> ATP [cytosol] + H2O [cytosol] + 3 H+ [cytosol]. ATP synthase (four protons for one ATP) (periplasm) (EC 3.6.3.14), encoded by (k141_26_flag_0_multi_194_9884_len_200744_34 and k141_26_flag_0_multi_194_9884_len_200744_35 and k141_26_flag_0_multi_194_9884_len_200744_36 and k141_26_flag_0_multi_194_9884_len_200744_37 and k141_26_flag_0_multi_194_9884_len_200744_38 and k141_26_flag_0_multi_194_9884_len_200744_39) or (k141_26_flag_0_multi_194_9884_len_200744_34 and k141_26_flag_0_multi_194_9884_len_200744_35 and k141_26_flag_0_multi_194_9884_len_200744_36 and k141_26_flag_0_multi_194_9884_len_200744_37 and k141_26_flag_0_multi_194_9884_len_200744_38 and k141_26_flag_0_multi_194_9884_len_200744_39 and k141_26_flag_0_multi_194_9884_len_200744_41).
- 4 H+ [cytosol] + 0.5 O2 [cytosol] + Ubiquinol-8 [cytosol] => H2O [cytosol] + 4 H+ [periplasm] + Ubiquinone-8 [cytosol]. Cytochrome oxidase bo3 (ubiquinol-8: 4 protons) (periplasm), encoded by (k141_189_flag_0_multi_189_9938_len_366350_109 and k141_189_flag_0_multi_189_9938_len_366350_110 and k141_189_flag_0_multi_189_9938_len_366350_111) or (k141_189_flag_0_multi_189_9938_len_366350_109 and k141_189_flag_0_multi_189_9938_len_366350_110 and k141_189_flag_0_multi_189_9938_len_366350_111 and k141_189_flag_0_multi_189_9938_len_366350_112).
- Formate [periplasm] + 2 H+ [cytosol] + Ubiquinone-8 [cytosol] => CO2 [periplasm] + H+ [periplasm] + Ubiquinol-8 [cytosol]. Formate dehydrogenase (quinone-8) (periplasm), encoded by k141_174_flag_0_multi_188_9932_len_331694_195 or k141_174_flag_0_multi_188_9932_len_331694_198 or (k141_174_flag_0_multi_188_9932_len_331694_195 and k141_174_flag_0_multi_188_9932_len_331694_198).
- Formate [periplasm] + 2 H+ [cytosol] + Ubiquinone-8 [cytosol] => CO2 [cytosol] + H+ [periplasm] + Ubiquinol-8 [cytosol]. Formate dehydrogenase (quinone-8) (periplasm) (EC 1.2.2.1), encoded by k141_174_flag_0_multi_188_9932_len_331694_198.
- D-Glucose [periplasm] + H2O [periplasm] + Ubiquinone-8 [cytosol] => D-Gluconate [periplasm] + H+ [periplasm] + Ubiquinol-8 [cytosol]. Glucose dehydrogenase (ubiquinone-8 as acceptor) (periplasm), encoded by k141_58_flag_0_multi_188_9673_len_69029_7.
- L-Lactate + Ubiquinone-8 => Pyruvate + Ubiquinol-8 in the cytosol. L-Lactate dehydrogenase (ubiquinone) (EC 1.1.2.3), encoded by k141_161_flag_1_multi_182_0000_len_291329_97 and k141_188_flag_1_multi_179_9914_len_248736_125 and k141_188_flag_1_multi_179_9914_len_248736_126.
- H+ + NADH + Ubiquinone-8 => NAD+ + Ubiquinol-8 in the cytosol. NADH dehydrogenase (ubiquinone-8 ), encoded by k141_151_flag_0_multi_192_9677_len_142827_11.
- 2-Demethylmenaquinone 8 + H+ + NADH => 2-Demethylmenaquinol 8 + NAD+ in the cytosol. NADH dehydrogenase (demethylmenaquinone-8 & 0 protons), encoded by k141_151_flag_0_multi_192_9677_len_142827_11.
- NAD+ + NADPH => NADH + NADP+ in the cytosol. NAD transhydrogenase (EC 1.6.1.1, 1.6.1.2, 1.6.1.3), encoded by k141_136_flag_0_multi_193_9580_len_110344_34 and k141_136_flag_0_multi_193_9580_len_110344_35.
- 5 H+ + 3 NADH + Nitrite => 2 H2O + 3 NAD+ + Ammonium in the cytosol. Nitrite Reductase (NADH) (EC 1.7.1.15, 1.7.1.4), encoded by k141_173_flag_0_multi_190_9703_len_153901_30 or (k141_173_flag_0_multi_190_9703_len_153901_28 and k141_173_flag_0_multi_190_9703_len_153901_29).
- ATP + Phosphate => ADP + Diphosphate in the cytosol. Polyphosphate kinase, encoded by k141_146_flag_0_multi_189_9800_len_113404_5.
- ATP + Diphosphate => ADP + Inorganic triphosphate in the cytosol. Polyphosphate kinase, encoded by k141_146_flag_0_multi_189_9800_len_113404_5.
- 2 O2 + Ubiquinol-8 => 2 H+ + 2 Superoxide anion + Ubiquinone-8 in the cytosol. Quinol monooxygenase (Ubiquinol-8), no gene assigned.
- Ubiquinone-8 + Succinate => Fumarate + Ubiquinol-8 in the cytosol. Succinate dehydrogenase (irreversible), encoded by (k141_161_flag_1_multi_182_0000_len_291329_123 and k141_161_flag_1_multi_182_0000_len_291329_124 and k141_161_flag_1_multi_182_0000_len_291329_125) or (k141_161_flag_1_multi_182_0000_len_291329_123 and k141_161_flag_1_multi_182_0000_len_291329_124 and k141_161_flag_1_multi_182_0000_len_291329_125 and k141_161_flag_1_multi_182_0000_len_291329_126).
- 2 H+ [periplasm] + NADH [cytosol] + NADP+ [cytosol] => 2 H+ [cytosol] + NAD+ [cytosol] + NADPH [cytosol]. NAD(P) transhydrogenase (periplasm) (EC 1.6.1.1), encoded by k141_136_flag_0_multi_193_9580_len_110344_34 and k141_136_flag_0_multi_193_9580_len_110344_35.
- H+ + NADPH + Oxidized thioredoxin => NADP+ + Reduced thioredoxin in the cytosol. Thioredoxin reductase (NADPH) (EC 1.6.4.5, 1.8.1.9), encoded by k141_151_flag_0_multi_192_9677_len_142827_99 or k141_161_flag_1_multi_182_0000_len_291329_101 or k141_161_flag_1_multi_182_0000_len_291329_237 or k141_191_flag_0_multi_187_9904_len_467785_101 or k141_195_flag_0_multi_188_9866_len_337836_81 or k141_30_flag_0_multi_185_9334_len_66854_44 or (k141_161_flag_1_multi_182_0000_len_291329_237 and k141_191_flag_0_multi_187_9904_len_467785_101) or (k141_187_flag_1_multi_179_9925_len_288454_209 and k141_191_flag_0_multi_187_9904_len_467785_101).
- L-Carnitine + Crotonobetainyl-CoA <=> L-Carnitinyl-CoA + Crotonobetaine in the cytosol. Crotonobetainyl-CoA: carnitine CoA transferase (EC 2.8.3.21), encoded by k141_191_flag_0_multi_187_9904_len_467785_342.
- L-Carnitinyl-CoA <=> Crotonobetainyl-CoA + H2O in the cytosol. Carnityl-CoA dehydratse (EC 4.2.1.149), encoded by k141_189_flag_0_multi_189_9938_len_366350_271.
- 2 H+ [cytosol] + Menaquinol 8 [cytosol] + 0.5 O2 [cytosol] => H2O [cytosol] + 2 H+ [periplasm] + Menaquinone 8 [cytosol]. Cytochrome oxidase bd (menaquinol-8: 2 protons) (periplasm), encoded by k141_103_flag_0_multi_195_9420_len_80831_54.
- Formate [periplasm] + 2 H+ [cytosol] + Menaquinone 8 [cytosol] => CO2 [periplasm] + H+ [periplasm] + Menaquinol 8 [cytosol]. Formate Dehydrogenase (menaquinone-8) (periplasm), encoded by k141_174_flag_0_multi_188_9932_len_331694_195 or k141_174_flag_0_multi_188_9932_len_331694_198 or (k141_174_flag_0_multi_188_9932_len_331694_195 and k141_174_flag_0_multi_188_9932_len_331694_198).
- Formate [periplasm] + 2 H+ [cytosol] + Menaquinone 8 [cytosol] => CO2 [cytosol] + H+ [periplasm] + Menaquinol 8 [cytosol]. Formate Dehydrogenase (menaquinone-8) (periplasm) (EC 1.2.2.1), encoded by k141_174_flag_0_multi_188_9932_len_331694_198.
- L-Lactate + Menaquinone 8 => Menaquinol 8 + Pyruvate in the cytosol. L-Lactate dehydrogenase (menaquinone) (EC 1.1.2.3), encoded by k141_161_flag_1_multi_182_0000_len_291329_97 and k141_188_flag_1_multi_179_9914_len_248736_125 and k141_188_flag_1_multi_179_9914_len_248736_126.
- H+ + Menaquinone 8 + NADH => Menaquinol 8 + NAD+ in the cytosol. NADH dehydrogenase (menaquinone-8 & 0 protons), encoded by k141_151_flag_0_multi_192_9677_len_142827_11 or k141_188_flag_1_multi_179_9914_len_248736_193.
- H+ + Menaquinone 8 + NADPH => Menaquinol 8 + NADP+ in the cytosol. NADPH Quinone Reductase (Menaquinone-8), encoded by k141_188_flag_1_multi_179_9914_len_248736_193.